L_lactis_310 (DriesClose/Validation-PaRMMoSaHN): pyrimidine ribonucleosides salvage II
Organism: an organism or community that the file does not name
5 reactions and 1 gene.

- H2O + H+ + Cytidine => NH3 + Uridine in the cytosol. Cytidine aminohydrolase (EC 3.5.4.5, 3.5.4.14), no gene assigned.
- H2O + Uridine <=> Uracil + D-Ribose in the cytosol. Uridine ribohydrolase (EC 3.2.2.3), encoded by MAHDIM_05865.
- H2O + Uridine <=> Uracil + beta-D-Ribofuranose in the cytosol. Uridine ribohydrolase (EC 3.2.2.3), encoded by MAHDIM_05865.
- H2O + H+ + Deoxycytidine => NH3 + Deoxyuridine in the cytosol. Deoxycytidine aminohydrolase (EC 3.5.4.5, 3.5.4.14), no gene assigned.
- H2O + H+ + 5'-Deoxy-5-fluorocytidine => NH3 + Doxifluridine in the cytosol. 5'-deoxy-5-fluorocytidine aminohydrolase (EC 3.5.4.5, 3.5.4.14), no gene assigned.